Purine metabolism in an organism or community that the file does not name
Subsystem of SRR9220675.asm1 (Gibbons-Lab/2021_microbiome_course_data), a genome-scale metabolic model of an organism or community that the file does not name. It holds 11 reactions and 8 genes.
The model file names no subsystems; reactions are grouped by the subsystem or pathway that their identifiers have in BiGG, VMH, KEGG or MetaCyc, so a group may be only a fragment of its pathway.

1. DGTP:pyruvate 2-O-phosphotransferase, cytosol (AGPOP), EC 2.7.1.40
   DGDP + H+ + Phosphoenolpyruvate -> DGTP + Pyruvate  (cytosol)
   Genes: k141_67_71

2. AP3S
   ADP + ATP + 4 H+ -> P1,P3-Bis(5-adenosyl) triphosphate + Diphosphate  (cytosol)
   Genes: k141_59_1

3. TPHAP
   H2O + P1,P3-Bis(5-adenosyl) triphosphate -> ADP + AMP + 5 H+  (cytosol)

4. ATAH_1
   Allantoate + H2O <-> (-)-Ureidoglycolate + Urea  (cytosol)

5. Deoxyguanosine kinase (DGNSK), EC 2.7.1.113, 2.7.1.145, 2.7.1.74
   ATP + Deoxyguanosine -> ADP + DGMP + H+  (cytosol)
   Genes: k141_68_69

6. GDPDPKE
   ATP + GTP + 6 H+ -> AMP + PppGpp  (cytosol)
   Genes: k141_40_8

7. GDTPR
   H2O + PppGpp -> 8 H+ + Phosphate + Guanosine 3',5'-bis(diphosphate)  (cytosol)
   Genes: k141_66_19

8. PPGPPDPE
   H2O + PppGpp -> GTP + 7 H+ + Diphosphate  (cytosol)
   Genes: k141_40_8

9. Ribosylpyrimidine nucleosidase (GNNUC), EC 3.2.2.1, 3.2.2.8
   Guanosine + H2O -> Guanine + D-Ribose  (cytosol)
   Genes: k141_51_1

10. Nucleoside diphosphate kinase  ATPIDP (NDPK9), EC 2.7.4.6
   ATP + IDP <-> ADP + ITP  (cytosol)
   Genes: k141_22_48 or k141_82_63

11. DATP:pyruvate O2-phosphotransferase Purine metabolism EC:2.7.1.40 (r0280)
   DADP + H+ + Phosphoenolpyruvate -> DATP + Pyruvate  (cytosol)
   Genes: k141_67_71

Genes: k141_67_71, k141_59_1, k141_68_69, k141_40_8, k141_66_19, k141_51_1, k141_22_48, k141_82_63